One subsystem of AGORA2 Staphylococcus aureus subsp aureus CIG1114, a genome-scale metabolic model of Staphylococcus aureus subsp aureus CIG1114, version 2.01: 21 reactions and 21 genes.

1. aconitase (half-reaction A, Citrate hydro-lyase), EC 4.2.1.3
   Citrate ⇌ cis-Aconitate + Water  (cytosol)
   Genes: DH34_RS13340 and unknown gene
   MetaNetX MNXR443

2. aconitase (half-reaction B, Isocitrate hydro-lyase), EC 4.2.1.3
   cis-Aconitate + Water ⇌ Isocitrate  (cytosol)
   Genes: unknown gene and DH34_RS13340
   MetaNetX MNXR30609

3. isocitrate dehydrogenase NAD irreversible
   Isocitrate + Nicotinamide adenine dinucleotide → 2-Oxoglutarate + Carbon dioxide + Nicotinamide adenine dinucleotide - reduced  (cytosol)

4. 2-oxoglutarate synthase (rev), EC 1.2.7.3
   Carbon dioxide + Reduced ferredoxin + Succinyl-CoA ⇌ 2-Oxoglutarate + Coenzyme A + Oxidized ferredoxin + proton  (cytosol)
   Genes: 931433.3.1777_14.peg
   MetaNetX MNXR84838

5. 2-oxoglutarate dehydrogenase, EC 1.2.4.2
   2-Oxoglutarate + proton + Thiamine diphosphate → 3-Carboxy-1-hydroxypropyl-ThPP + Carbon dioxide  (cytosol)
   Genes: 931433.3.1926_12.peg or 931433.3.1927_11.peg
   MetaNetX MNXR70375

6. 3-Carboxy-1-hydroxypropyl-ThPP:lipoamide, EC 1.2.4.2
   3-Carboxy-1-hydroxypropyl-ThPP + lipoamide ⇌ S-Succinyldihydrolipoamide + Thiamine diphosphate  (cytosol)
   Genes: 931433.3.1926_12.peg or 931433.3.1927_11.peg
   MetaNetX MNXR79613

7. Isocitrate Dehydrogenase (NADP), EC 1.1.1.42
   Isocitrate + Nicotinamide adenine dinucleotide phosphate → 2-Oxoglutarate + Carbon dioxide + Nicotinamide adenine dinucleotide phosphate - reduced  (cytosol)
   Genes: 931433.3.2265_7.peg

8. Oxaloacetate synthase, reversible, EC 2.3.3.1, 2.3.3.3, 4.1.3.7
   Citrate + Coenzyme A + proton ⇌ Acetyl-CoA + Water + Oxaloacetate  (cytosol)
   Genes: 931433.3.2266.peg
   MetaNetX MNXR1298

9. Malate Dehydrogenase, EC 1.1.1.299, 1.1.1.37
   L-malate + Nicotinamide adenine dinucleotide ⇌ proton + Nicotinamide adenine dinucleotide - reduced + Oxaloacetate  (cytosol)
   Genes: 931433.3.462_38.peg or 931433.3.793_38.peg
   Rhea 21435; KEGG R00342; MetaNetX MNXR101439

10. phosphoenolpyruvate carboxykinase, EC 4.1.1.49
   ATP + Oxaloacetate → ADP + Carbon dioxide + Phosphoenolpyruvate  (cytosol)
   Genes: 931433.3.2364_20.peg

11. succinate dehyrdogenase, EC 1.3.99.1
   Flavin adenine dinucleotide reduced + Ubiquinone-8 ⇌ Flavin adenine dinucleotide oxidized + Ubiquinol-8  (cytosol)
   Genes: (DH34_RS12140 and DH34_RS12145) or DH34_RS12135
   MetaNetX MNXR84240

12. fumarate reductase, EC 1.3.99.1
   Fumarate + Ubiquinol-8 → Ubiquinone-8 + Succinate  (cytosol)

13. succinate dehydrogenase, EC 1.3.5.2
   Flavin adenine dinucleotide oxidized + Succinate ⇌ Flavin adenine dinucleotide reduced + Fumarate  (cytosol)
   Genes: DH34_RS12140 and DH34_RS12135 and DH34_RS12145
   MetaNetX MNXR82874

14. Fumarase, EC 4.2.1.2
   Fumarate + Water ⇌ L-malate  (cytosol)
   Genes: 931433.3.2426_36.peg
   Rhea 12463; KEGG R01082; MetaNetX MNXR99705

15. (S)-Malate:FAD oxidoreductase, irreversible
   Flavin adenine dinucleotide oxidized + L-malate → Flavin adenine dinucleotide reduced + Oxaloacetate  (cytosol)
   Genes: DH34_RS04685 or DH34_RS06025

16. Malate dehydrogenase (ubiquinone 8 as acceptor), EC 1.1.5.4
   L-malate + Ubiquinone-8 → Oxaloacetate + Ubiquinol-8  (cytosol)
   Genes: 931433.3.227_40.peg
   MetaNetX MNXR69427

17. Malate dehydrogenase (menaquinone 8 as acceptor), EC 1.1.5.4
   L-malate + Menaquinone 8 → Menaquinol 8 + Oxaloacetate  (cytosol)
   Genes: 931433.3.227_40.peg
   MetaNetX MNXR26688

18. succinate dehydrogenase (irreversible), EC 1.3.5.2
   Ubiquinone-8 + Succinate → Fumarate + Ubiquinol-8  (cytosol)
   Genes: 931433.3.1632_32.peg or 931433.3.1633_27.peg or 931433.3.1634_28.peg
   MetaNetX MNXR69008

19. succinate dehydrogenase (irreversible) (menaquinone8)
   Menaquinone 8 + Succinate → Fumarate + Menaquinol 8  (cytosol)
   Genes: 931433.3.1632_32.peg or 931433.3.1633_27.peg or 931433.3.1634_28.peg

20. succinyl-CoA synthetase (ADP-forming), EC 6.2.1.5
   ATP + Coenzyme A + Succinate ⇌ ADP + hydrogenphosphate + Succinyl-CoA  (cytosol)
   Genes: 931433.3.1731_21.peg or 931433.3.1732_20.peg
   MetaNetX MNXR4958

21. succinyl-CoA:enzyme N6-(dihydrolipoyl)lysine S-succinyltransferase, irreversible
   dihydrolipoamide + Succinyl-CoA → S-Succinyldihydrolipoamide + Coenzyme A  (cytosol)
   Genes: 931433.3.1926_12.peg or 931433.3.1927_11.peg

Genes: 931433.3.1926_12.peg, 931433.3.1927_11.peg, DH34_RS13340, 931433.3.2426_36.peg, 931433.3.2265_7.peg, DH34_RS04685, DH34_RS06025, 931433.3.462_38.peg, 931433.3.793_38.peg, 931433.3.227_40.peg, 931433.3.2266.peg, 931433.3.1777_14.peg, 931433.3.2364_20.peg, DH34_RS12140, DH34_RS12135, DH34_RS12145, 931433.3.1632_32.peg, 931433.3.1633_27.peg, 931433.3.1634_28.peg, 931433.3.1731_21.peg, 931433.3.1732_20.peg

Subsystem: Citric acid cycle